EMBL GEMs Butyrivibrio crossotus DSM 2876: Valine, leucine, and isoleucine metabolism
Organism: Butyrivibrio crossotus DSM 2876
16 reactions and 11 genes.
The model file names no subsystems; reactions are grouped by the subsystem or pathway that their identifiers have in BiGG, VMH, KEGG or MetaCyc, so a group may be only a fragment of its pathway.

1. Acetolactate synthase (ACLS), EC 2.2.1.6
   H+ + 2 Pyruvate → (S)-2-Acetolactate + CO2  (cytosol)
   Genes: ilvB or (ilvN and ilvB) or (ilvN and ilvB)

2. Ketol-acid reductoisomerase (2,3-dihydroxy-3-methylbutanoate) (KARA1), EC 1.1.1.86
   (R)-2,3-Dihydroxy-3-methylbutanoate + Nicotinamide adenine dinucleotide phosphate ⇌ (S)-2-Acetolactate + H+ + Nicotinamide adenine dinucleotide phosphate - reduced  (cytosol)
   Genes: ilvC

3. Dihydroxy-acid dehydratase (2,3-dihydroxy-3-methylbutanoate) (DHAD1), EC 4.2.1.9
   (R)-2,3-Dihydroxy-3-methylbutanoate → 3-Methyl-2-oxobutanoate + H2O  (cytosol)
   Genes: ilvD

4. 2-isopropylmalate synthase (IPPS), EC 2.3.3.13
   3-Methyl-2-oxobutanoate + Acetyl-CoA + H2O → 3-Carboxy-3-hydroxy-4-methylpentanoate + Coenzyme A + H+  (cytosol)
   Genes: NQ527_RS04085

5. 2-isopropylmalate hydratase (IPPMIb), EC 4.2.1.33
   2-Isopropylmaleate + H2O ⇌ 3-Carboxy-3-hydroxy-4-methylpentanoate  (cytosol)
   Genes: leuD and leuC

6. Valine transaminase (VALTA), EC 2.6.1.6
   2-Oxoglutarate + L-Valine ⇌ 3-Methyl-2-oxobutanoate + L-Glutamate  (cytosol)
   Genes: NQ527_RS08695 or NQ527_RS04115

7. Isoleucine transaminase (ILETA), EC 2.6.1.42
   2-Oxoglutarate + L-Isoleucine ⇌ (S)-3-Methyl-2-oxopentanoate + L-Glutamate  (cytosol)
   Genes: NQ527_RS08695 or NQ527_RS04115

8. Leucine transaminase (LEUTA), EC 2.6.1.67
   2-Oxoglutarate + L-Leucine ⇌ 4-Methyl-2-oxopentanoate + L-Glutamate  (cytosol)
   Genes: NQ527_RS04115

9. Leucine transaminase (irreversible) (LEUTAi), EC 2.6.1.67
   4-Methyl-2-oxopentanoate + L-Glutamate → 2-Oxoglutarate + L-Leucine  (cytosol)
   Genes: NQ527_RS08695

10. 3-isopropylmalate dehydrogenase (IPMD), EC 1.1.1.85
   3-Carboxy-2-hydroxy-4-methylpentanoate + Nicotinamide adenine dinucleotide → 3-Carboxy-4-methyl-2-oxopentanoate + H+ + Nicotinamide adenine dinucleotide - reduced  (cytosol)
   Genes: leuB

11. 2-Oxo-4-methyl-3-carboxypentanoate decarboxylation (OMCDC), EC 1.1.1.85
   3-Carboxy-4-methyl-2-oxopentanoate + H+ → 4-Methyl-2-oxopentanoate + CO2  (cytosol)
   Genes: leuB (can also be spontaneous)

12. 3-isopropylmalate dehydratase (IPPMIa), EC 4.2.1.33
   3-Carboxy-2-hydroxy-4-methylpentanoate ⇌ 2-Isopropylmaleate + H2O  (cytosol)
   Genes: leuD and leuC

13. L-threonine deaminase (THRD_L), EC 4.3.1.19
   L-Threonine → 2-Oxobutanoate + Ammonium  (cytosol)
   Genes: ilvA

14. 2-aceto-2-hydroxybutanoate synthase (ACHBS), EC 2.2.1.6
   2-Oxobutanoate + H+ + Pyruvate → (S)-2-Aceto-2-hydroxybutanoate + CO2  (cytosol)
   Genes: (ilvN and ilvB) or (ilvN and ilvB)

15. Ketol-acid reductoisomerase (2-Acetolactate) (KARA2), EC 1.1.1.86
   (S)-2-Aceto-2-hydroxybutanoate + H+ + Nicotinamide adenine dinucleotide phosphate - reduced ⇌ (R)-2,3-Dihydroxy-3-methylpentanoate + Nicotinamide adenine dinucleotide phosphate  (cytosol)
   Genes: ilvC

16. Dihydroxy-acid dehydratase (2,3-dihydroxy-3-methylpentanoate) (DHAD2), EC 4.2.1.9
   (R)-2,3-Dihydroxy-3-methylpentanoate → (S)-3-Methyl-2-oxopentanoate + H2O  (cytosol)
   Genes: ilvD